One subsystem of AGORA2 Enterococcus faecalis 7330082 2, a genome-scale metabolic model of Enterococcus faecalis 7330082 2, version 2.01: 4 reactions and 4 genes.

1. Acetoacetyl Coenzyme A:Acetate Coa-Transferase, EC 6.2.1.16
   Acetoacetate + ATP + Coenzyme A → Acetoacetyl-CoA + AMP + Diphosphate  (cytosol)
   Genes: unknown gene and Q9Q_RS08415

2. 2-Oxobutanoate formate lyase, EC 2.3.1.54
   2-Oxobutanoate + Coenzyme A → Formate + Propanoyl-CoA  (cytosol)
   Genes: Q9Q_RS05995

3. Phosphate acetyltransferase, EC 2.3.1.8
   hydrogenphosphate + Propanoyl-CoA → Coenzyme A + Propanoyl phosphate  (cytosol)
   Genes: Q9Q_RS10520

4. Propionate kinase, EC 2.7.2.1
   ADP + Propanoyl phosphate ⇌ ATP + Propionate  (cytosol)
   Genes: Q9Q_RS07520

Genes: Q9Q_RS08415, Q9Q_RS05995, Q9Q_RS07520, Q9Q_RS10520

Subsystem: Propanoate metabolism